Path2Models BMID000000142781: Inositol phosphate metabolism
Organism: Pseudanabaena sp. PCC 7367
4 reactions and 3 genes.
The model assigns no subsystems; reactions are grouped by the KEGG pathway of their KEGG reaction, so a group may be only a fragment of its pathway. Arrows are two-way because the pipeline did not curate directions.

reaction | equation | compartment | EC | gene rule | PMID
D-glyceraldehyde-3-phosphate aldose-ketose-isomerase | glycerone phosphate ⇌ D-glyceraldehyde 3-phosphate | intracellular | 5.3.1.1 | Pse7367_1201 | -
1D-myo-Inositol 3-phosphate phosphohydrolase | H2O + 1D-myo-inositol 3-phosphate(2-) ⇌ myo-inositol + phosphate | intracellular | 3.1.3.25 | Pse7367_0472 or Pse7367_2227 | -
1D-myo-Inositol 4-phosphate phosphohydrolase | H2O + 1D-myo-inositol 4-phosphate(2-) ⇌ myo-inositol + phosphate | intracellular | 3.1.3.25 | Pse7367_0472 or Pse7367_2227 | -
1D-myo-Inositol 1-phosphate phosphohydrolase | H2O + 1D-myo-inositol 1-phosphate(2-) ⇌ myo-inositol + phosphate | intracellular | 3.1.3.25 | Pse7367_0472 or Pse7367_2227 | -

Genes: Pse7367_1201, Pse7367_0472, Pse7367_2227